87883.148 (emmamglass/ProbioticsAndWomensHealth): Lipopolysaccharide biosynthesis
Organism: Burkholderia multivorans
19 reactions and 27 genes.
The model file names no subsystems; reactions are grouped by the subsystem or pathway that their identifiers have in BiGG, VMH, KEGG or MetaCyc, so a group may be only a fragment of its pathway.
The model names genes by KEGG entries, such as bmul:NP80_330. These are probably homologs, not this organism's own genes.

- Sedoheptulose7-phosphate <=> D-Glycero-D-manno-heptose7-phosphate in the cytosol. sedoheptulose 7-phosphate isomerase (EC 5.3.1.28), encoded by bmul:NP80_330.
- ATP + D-Glycero-D-manno-heptose7-phosphate <=> ADP + H+ + D-Glycero-D-manno-heptose1-7-bisphosphate in the cytosol. D-glycero-D-manno-heptose 7-phosphate kinase (EC 2.7.1.167), encoded by mpa:MAP_3252 or bmu:Bmul_2252.
- D-Glycero-D-manno-heptose1-7-bisphosphate + H2O <=> D-Glycero-D-manno-heptose1-phosphate + Phosphate in the cytosol. D-Glycero-Beta-D-Manno-Heptose 1,7-Bisphosphate 7-Phosphohydrolase (EC 3.1.3.82), encoded by bmj:BMULJ_02665 or bmu:Bmul_5440.
- ATP + D-Glycero-D-manno-heptose1-phosphate => PPi + ADP-D-glycero-D-manno-heptose in the cytosol. D-glycero-D-manno-hepose 1-phosphate adenyltransferase (EC 2.7.7.70), encoded by bmul:NP80_3025 or mpa:MAP_3252.
- ADP-D-glycero-D-manno-heptose <=> ADP-L-glycero-D-manno-heptose in the cytosol. ADP-D-glycero-D-manno-heptose 6-epimerase (EC 5.1.3.20), encoded by bmj:BMULJ_00988.
- Sedoheptulose7-phosphate <=> (5R)-5-[(1R)-1-hydroxy-2-(phosphonatooxy)ethyl]-alpha-D-lyxopyranose in the cytosol. D-glycero-alpha-D-manno-heptose 7-phosphate aldose-ketose-isomerase (EC 5.3.1.28), encoded by bmul:NP80_330.
- (5R)-5-[(1R)-1-hydroxy-2-(phosphonatooxy)ethyl]-1-O-phosphonato-alpha-D-lyxopyranose + H2O <=> 1-O-phosphonato-D-glycero-alpha-D-manno-heptopyranose + Phosphate in the cytosol. D-Glycero-Alpha-D-Manno-Heptose 1,7-Bisphosphate 7-Phosphohydrolase (EC 3.1.3.83), encoded by bmj:BMULJ_02665 or bmu:Bmul_5440.
- H2O + UDP-2,3-bis(3-hydroxytetradecanoyl)glucosamine => 2 H+ + UMP + Lipid X in the cytosol. Udp-2,3-Diacylglucosamine Pyrophosphatase (EC 3.6.1.54), encoded by bmul:NP80_2144 or des:DSOUD_2293.
- Lipid X + UDP-2,3-bis(3-hydroxytetradecanoyl)glucosamine <=> Lipid A disaccharide + UDP in the cytosol. Udp-2,3-Bis(3-Hydroxytetradecanoyl)Glucosamine:2,3-Bis-(3-Hydroxytetradecanoyl)-Alpha-D-Glucosaminyl-1-Phosphate 2,3-Bis(3-Hydroxytetradecanoyl)-Glucosaminyltransferase (EC 2.4.1.182), encoded by bmul:NP80_2065 or bacc:BRDCF_p905.
- ATP + Lipid A disaccharide <=> ADP + H+ + Lipid IV(A) in the cytosol. Lipid-A 4'-Kinase (EC 2.7.1.130), encoded by nst:Nstercoris_02039 or bmul:NP80_2687.
- CMP-KDO + Lipid IV(A) <=> KDO-lipid IV(A) + CMP + H+ in the cytosol. Cmp-3-Deoxy-D-Manno-Oct-2-Ulosonate:Lipid Iva 3-Deoxy-D-Manno-Oct-2-Ulosonate Transferase (EC 2.4.99.12), encoded by bmul:NP80_903 or hor:Hore_18890 or hhl:Halha_2401.
- KDO-lipid IV(A) + CMP-KDO <=> kdo2-lipid iva + CMP + H+ in the cytosol. Cmp-3-Deoxy-D-Manno-Oct-2-Ulosonate:(Kdo)-Lipid Iva 3-Deoxy-D-Manno-Oct-2-Ulosonate Transferase (EC 2.4.99.13), encoded by bmul:NP80_903 or hor:Hore_18890 or hhl:Halha_2401.
- kdo2-lipid iva + Dodecanoyl-ACP <=> Lauroyl-KDO2-lipid IV(A) + ACP in the cytosol. LAUROYLACYLTRAN-RXN (EC 2.3.1.-, 2.3.1.241), encoded by bmj:BMULJ_00153.
- UDP-N-acetylglucosamine + H+ + HMA <=> UDP-3-O-(beta-hydroxymyristoyl)-N-acetylglucosamine + ACP in the cytosol. (R)-3-Hydroxytetradecanoly-[Acyl-Carrier-Protein]:Udp-N-Acetyl-Glucosamine 3-O-(3-Hydroxytetradecanoyl)Transferase (EC 2.3.1.129), encoded by aoi:AORI_0213 or bmul:NP80_2066.
- H2O + UDP-3-O-(beta-hydroxymyristoyl)-N-acetylglucosamine <=> UDP-3-O-(beta-hydroxymyristoyl)-D-glucosamine + Acetate in the cytosol. LpxC deacetylase (EC 3.5.1.108), encoded by bmj:BMULJ_00409 or bhd:BHYOB78_09730 or bpo:BP951000_0642.
- UDP-2,3-bis(3-hydroxytetradecanoyl)glucosamine + ACP <=> UDP-3-O-(beta-hydroxymyristoyl)-D-glucosamine + HMA in the cytosol. (3R)-3-Hydroxymyristoyl-[Acyl-Carrier Protein]:Udp-3-O-[(3R)-3-Hydroxymyristoyl]-Alpha-D-Glucosamine N-Acetyltransferase (EC 2.3.1.191), encoded by bmul:NP80_2068.
- H2O + Phosphoenolpyruvate + D-Arabinose5-phosphate => 3-Deoxy-D-manno-octulosonate8-phosphate + Phosphate in the cytosol. 2-Dehydro-3-deoxy-D-octonate-8-phosphate (EC 2.5.1.55, 4.1.2.16), encoded by bmul:NP80_2226.
- H2O + 3-Deoxy-D-manno-octulosonate8-phosphate => Phosphate + KDO in the cytosol. 3-Deoxy-Manno-Octulosonate-8-Phosphatase (EC 3.1.3.45), encoded by bmul:NP80_2903.
- KDO + CTP => CMP-KDO + PPi + H+ in the cytosol. CTP:3-deoxy-D-manno-octulosonate cytidylyltransferase (EC 2.7.7.38), encoded by bmul:NP80_2689 or lyj:FKV23_08795.

Genes: bmj:BMULJ_00153, aoi:AORI_0213, bmul:NP80_2066, bmul:NP80_330, bmj:BMULJ_02665, bmu:Bmul_5440, bmj:BMULJ_00409, bhd:BHYOB78_09730, bpo:BP951000_0642, bmul:NP80_2068, bmul:NP80_2065, bacc:BRDCF_p905, bmul:NP80_2689, lyj:FKV23_08795, bmj:BMULJ_00988, bmul:NP80_2144, des:DSOUD_2293, bmul:NP80_3025, mpa:MAP_3252, bmul:NP80_903, hor:Hore_18890, hhl:Halha_2401, bmul:NP80_2226, nst:Nstercoris_02039, bmul:NP80_2687, bmu:Bmul_2252, bmul:NP80_2903